aerobic respiration II (cytochrome c) (yeast) in Stanieria cyanosphaera
Subsystem of Stanieria-Cyanosphaera (paromita98/RECONSTRUCTION-OF-GENOME-SCALE-METABOLIC-MODEL), a genome-scale metabolic model of Stanieria cyanosphaera. It holds 8 reactions and 11 genes.

reaction | equation | compartment | EC | gene rule | PMID
rxn00058_c0: Ferrocytochrome-c:oxygen oxidoreductase | 4 H+ + O2 + 4 Cytochrome c2+ -> 2 H2O + 4 Cytochrome c3+ | cytosol | 1.9.3.1 | NC_019748_1_490969_489305 and NC_019748_1_492026_491097 | -
rxn06108_c0: NADH:ubiquinone oxidoreductase | H+ + NADH + Q -> NAD + QH2 | cytosol | 1.6.5.9 | NC_019748_1_1359953_1361935 and (NC_019748_1_2113898_2115049 or NC_019748_1_3245483_3243987 or NC_019748_1_378154_379506 or NC_019748_1_3796921_3798063 or NC_019748_1_4740778_4739333) and NC_019748_1_965586_964648 | -
rxn08527_c0: fumarate reductase | Fumarate + Menaquinol 8 -> Succinate + Menaquinone 8 | cytosol | 1.3.5.1 | NC_019748_1_1570805_1570092 and NC_019748_1_2134632_2136218 | -
rxn09272_c0: fumarate reductase complex (i.e. FRD, involved in anaerobic respiration, repressed in aerobic respiration) | Succinate + Ubiquinone-8 -> Fumarate + Ubiquinol-8 | cytosol | 1.3.5.1 | NC_019748_1_2134632_2136218 | -
rxn08528_c0: fumarate reductase | Fumarate + 2-Demethylmenaquinol 8 -> Succinate + 2-Demethylmenaquinone 8 | cytosol | 1.3.5.1 | NC_019748_1_1570805_1570092 and NC_019748_1_2134632_2136218 | -
rxn09417_c0: Succinic dehydrogenase | Succinate + Ubiquinone-6 -> Fumarate + Ubiquinol-6 | cytosol | 1.3.5.1 | NC_019748_1_2134632_2136218 | -
rxn13706_c0: succinate dehydrogenase (menaquinol 7:0 proton) | Fumarate [cytosol] + mql7 [extracellular space] <-> Succinate [cytosol] + Menaquinone 7 [extracellular space] | several | 1.3.5.1 | NC_019748_1_1570805_1570092 and NC_019748_1_2134632_2136218 | -
rxn13707_c0: succinate dehydrogenase (methylmenaquinol 7: 0proton) | Fumarate [cytosol] + methymenaquinol 7 [extracellular space] -> Succinate [cytosol] + methylmenaquinone 7 [extracellular space] | several | 1.3.5.1 | NC_019748_1_1570805_1570092 and NC_019748_1_2134632_2136218 | -